One subsystem of GCA_000742135.1 (dienerlab/2026_strain_course), a genome-scale metabolic model of an organism or community that the file does not name: 10 reactions and 11 genes.

1. glutamate racemase, EC 5.1.1.3
   L-Glutamate <=> D-Glutamate  (cytosol)
   Genes: KN046818_1_3131 or KN046818_1_3339 or KN046818_1_4748

2. UDP-N-acetylmuramoyl-L-alanine:D-glutamate ligase(ADP-forming), EC 6.3.2.9
   ATP + D-Glutamate + UDP-N-acetylmuramoyl-L-alanine => Phosphate + H+ + ADP + UDP-N-acetylmuramoyl-L-alanyl-D-glutamate  (cytosol)
   Genes: KN046818_1_549

3. UDP-N-acetylmuramoyl-L-alanyl-D-glutamate:(L)-meso-2,6-diaminoheptanedioate gamma-ligase (ADP-forming), EC 6.3.2.13
   ATP + meso-2,6-Diaminopimelate + UDP-N-acetylmuramoyl-L-alanyl-D-glutamate => Phosphate + H+ + ADP + UDP-N-acetylmuramoyl-L-alanyl-D-gamma-glutamyl-meso-2-6-diaminopimelate  (cytosol)
   Genes: KN046818_1_546

4. UDP-N-acetylmuramoyl-L-alanyl-D-glutamyl-meso-2,6-diaminoheptanedioate:D-alanyl-D-alanine ligase(ADP-forming), EC 6.3.2.10
   ATP + Ala-Ala + UDP-N-acetylmuramoyl-L-alanyl-D-gamma-glutamyl-meso-2-6-diaminopimelate => Phosphate + H+ + ADP + UDP-N-acetylmuramoyl-L-alanyl-D-glutamyl-6-carboxy-L-lysyl-D-alanyl- D-alanine  (cytosol)
   Genes: KN046818_1_547

5. Phosphoenolpyruvate:UDP-N-acetyl-D-glucosamine 1-carboxyvinyl-transferase, EC 2.5.1.7
   Phosphoenolpyruvate + UDP-N-acetylglucosamine => Phosphate + UDP-N-acetylglucosamine enolpyruvate  (cytosol)
   Genes: KN046818_1_2959

6. UDP-N-acetylmuramate:NADP+ oxidoreductase, EC 1.3.1.98
   H+ + NADH + UDP-N-acetylglucosamine enolpyruvate => NAD + UDP-MurNAc  (cytosol)
   Genes: KN046818_1_4861

7. UDP-N-acetylmuramate:L-alanine ligase (ADP-forming), EC 6.3.2.8
   ATP + L-Alanine + UDP-MurNAc => Phosphate + H+ + ADP + UDP-N-acetylmuramoyl-L-alanine  (cytosol)
   Genes: KN046818_1_552

8. UDP-N-acetylmuramate:NADP+ oxidoreductase, EC 1.3.1.98
   H+ + NADPH + UDP-N-acetylglucosamine enolpyruvate => NADP + UDP-MurNAc  (cytosol)
   Genes: KN046818_1_4861

9. D-AlanineD-Alanine ligase (ADP-forming), EC 6.3.2.4
   ATP + 2 D-Alanine => Phosphate + H+ + ADP + Ala-Ala  (cytosol)
   Genes: KN046818_1_553 or KN046818_1_797

10. UDP-N-acetylmuramoyl-L-alanyl-D-glutamyl-L-lysine:alanyl-D-alanine ligase (ADP-forming), EC 6.3.2.10
   ATP + Ala-Ala + UDP-N-acetylmuramoyl-L-alanyl-D-glutamyl-L-lysine => Phosphate + H+ + ADP + UDP-N-acetylmuramoyl-L-alanyl-D-glutamyl-L-lysyl-D-alanyl-D-alanine  (cytosol)
   Genes: KN046818_1_547

Genes: KN046818_1_3131, KN046818_1_3339, KN046818_1_4748, KN046818_1_2959, KN046818_1_553, KN046818_1_797, KN046818_1_549, KN046818_1_546, KN046818_1_4861, KN046818_1_552, KN046818_1_547

Subsystem: UDP-N-acetylmuramoyl-pentapeptide biosynthesis I (meso-diaminopimelate containing)